2-Oxocarboxylic acid metabolism - Sphingomonas donggukensis
KEGG pathway sdon01210
Organism: Sphingomonas donggukensis (Prokaryotes > Bacteria > Alphaproteobacteria > Sphingomonas)
The steps and any description are KEGG's general ones. This genome's genes are matched to them by orthology.
Class: Pathway map

[Valine/isoleucine biosynthesis, pyruvate => valine / 2-oxobutanoate => isoleucine (module M00019, complete in this genome)]
(1) Pyruvate => (S)-2-Acetolactate. (S)-2-Acetolactate + CO2 <=> 2 Pyruvate (R00226, EC 2.2.1.6). Catalysed by acetolactate synthase I/II/III large subunit: M9980_03180; acetolactate synthase I/III small subunit: ilvN (M9980_03175).
(2) (S)-2-Acetolactate <=> 3-Hydroxy-3-methyl-2-oxobutanoic acid (R05071, EC 1.1.1.86). Catalysed by ketol-acid reductoisomerase: ilvC (M9980_03170).
(3) 3-Hydroxy-3-methyl-2-oxobutanoic acid => (R)-2,3-Dihydroxy-3-methylbutanoate. (R)-2,3-Dihydroxy-3-methylbutanoate + NADP+ <=> 3-Hydroxy-3-methyl-2-oxobutanoic acid + NADPH + H+ (R04440, EC 1.1.1.86). Catalysed by ketol-acid reductoisomerase: ilvC.
  Alternative to steps 2-3: (S)-2-Acetolactate => (R)-2,3-Dihydroxy-3-methylbutanoate. (R)-2,3-Dihydroxy-3-methylbutanoate + NADP+ <=> (S)-2-Acetolactate + NADPH + H+ (R04439, EC 1.1.1.86). Catalysed by ketol-acid reductoisomerase: ilvC.
(4) (R)-2,3-Dihydroxy-3-methylbutanoate => 3-Methyl-2-oxobutanoic acid. (R)-2,3-Dihydroxy-3-methylbutanoate <=> 3-Methyl-2-oxobutanoic acid + H2O (R04441, EC 4.2.1.9). Catalysed by dihydroxy-acid dehydratase: ilvD (M9980_04410).
(5) 3-Methyl-2-oxobutanoic acid <=> L-Valine. L-Valine + 2-Oxoglutarate <=> 3-Methyl-2-oxobutanoic acid + L-Glutamate (R01214, EC 2.6.1.42). Catalysed by branched-chain amino acid aminotransferase: M9980_09325.
(6) New starting compound: 2-Oxobutanoate => (S)-2-Aceto-2-hydroxybutanoate. Pyruvate + 2-Oxobutanoate <=> (S)-2-Aceto-2-hydroxybutanoate + CO2 (R08648, EC 2.2.1.6). Catalysed by acetolactate synthase I/II/III large subunit: M9980_03180; acetolactate synthase I/III small subunit: ilvN.
(7) (S)-2-Aceto-2-hydroxybutanoate <=> (R)-3-Hydroxy-3-methyl-2-oxopentanoate (R05069, EC 1.1.1.86). Catalysed by ketol-acid reductoisomerase: ilvC.
(8) (R)-3-Hydroxy-3-methyl-2-oxopentanoate => (R)-2,3-Dihydroxy-3-methylpentanoate. (R)-2,3-Dihydroxy-3-methylpentanoate + NADP+ <=> (R)-3-Hydroxy-3-methyl-2-oxopentanoate + NADPH + H+ (R05068, EC 1.1.1.86). Catalysed by ketol-acid reductoisomerase: ilvC.
(9) (R)-2,3-Dihydroxy-3-methylpentanoate => (S)-3-Methyl-2-oxopentanoic acid. (R)-2,3-Dihydroxy-3-methylpentanoate <=> (S)-3-Methyl-2-oxopentanoic acid + H2O (R05070, EC 4.2.1.9). Catalysed by dihydroxy-acid dehydratase: ilvD.
(10) (S)-3-Methyl-2-oxopentanoic acid <=> L-Isoleucine. L-Isoleucine + 2-Oxoglutarate <=> (S)-3-Methyl-2-oxopentanoic acid + L-Glutamate (R02199, EC 2.6.1.42). Catalysed by branched-chain amino acid aminotransferase: M9980_09325.

[Citrate cycle, first carbon oxidation, oxaloacetate => 2-oxoglutarate (module M00010, complete in this genome)]
(1) Oxaloacetate + Acetyl-CoA => Citrate. Citrate + CoA <=> Acetyl-CoA + H2O + Oxaloacetate (R00351, EC 2.3.3.1). Catalysed by citrate synthase: M9980_03830.
(2) Citrate => Isocitrate. Citrate <=> cis-Aconitate + H2O (R01325, EC 4.2.1.3). Catalysed by aconitate hydratase A / 2-methylisocitrate dehydratase: acnA (M9980_08940). Then: Isocitrate <=> cis-Aconitate + H2O (R01900, EC 4.2.1.3). Catalysed by aconitate hydratase A / 2-methylisocitrate dehydratase: acnA. Alternatively: Citrate <=> Isocitrate (R01324, EC 4.2.1.3). Catalysed by aconitate hydratase A / 2-methylisocitrate dehydratase: acnA.
(3) Isocitrate => 2-Oxoglutarate. Isocitrate + NADP+ <=> Oxalosuccinate + NADPH + H+ (R01899, EC 1.1.1.42). Catalysed by isocitrate dehydrogenase: M9980_05070. Then: Oxalosuccinate <=> 2-Oxoglutarate + CO2 (R00268, EC 1.1.1.42). Catalysed by isocitrate dehydrogenase: M9980_05070. Alternatively: Isocitrate + NADP+ <=> 2-Oxoglutarate + CO2 + NADPH + H+ (R00267, EC 1.1.1.42). Catalysed by isocitrate dehydrogenase: M9980_05070.

[Ornithine biosynthesis, glutamate => ornithine (module M00028, complete in this genome)]
(1) L-Glutamate => N-Acetyl-L-glutamate. Acetyl-CoA + L-Glutamate <=> CoA + N-Acetyl-L-glutamate (R00259, EC 2.3.1.1). Catalysed by glutamate N-acetyltransferase / amino-acid N-acetyltransferase: argJ (M9980_03560).
(2) N-Acetyl-L-glutamate => N-Acetyl-L-glutamate 5-phosphate. ATP + N-Acetyl-L-glutamate <=> ADP + N-Acetyl-L-glutamate 5-phosphate (R02649, EC 2.7.2.8). Catalysed by acetylglutamate kinase: argB (M9980_10275).
(3) N-Acetyl-L-glutamate 5-phosphate => N-Acetyl-L-glutamate 5-semialdehyde. N-Acetyl-L-glutamate 5-semialdehyde + Orthophosphate + NADP+ <=> N-Acetyl-L-glutamate 5-phosphate + NADPH + H+ (R03443, EC 1.2.1.38). Catalysed by N-acetyl-gamma-glutamyl-phosphate reductase: argC (M9980_04280).
(4) N-Acetyl-L-glutamate 5-semialdehyde => N-Acetylornithine. N-Acetylornithine + 2-Oxoglutarate <=> N-Acetyl-L-glutamate 5-semialdehyde + L-Glutamate (R02283, EC 2.6.1.11). Catalysed by acetylornithine/N-succinyldiaminopimelate aminotransferase: M9980_08635.
(5) N-Acetylornithine => L-Ornithine. N-Acetylornithine + L-Glutamate <=> L-Ornithine + N-Acetyl-L-glutamate (R02282, EC 2.3.1.35). Catalysed by glutamate N-acetyltransferase / amino-acid N-acetyltransferase: argJ.

[Leucine biosynthesis, 2-oxoisovalerate => 2-oxoisocaproate (module M00432, complete in this genome)]
(1) 3-Methyl-2-oxobutanoic acid + Acetyl-CoA => alpha-Isopropylmalate. alpha-Isopropylmalate + CoA <=> Acetyl-CoA + 3-Methyl-2-oxobutanoic acid + H2O (R01213, EC 2.3.3.13). Catalysed by 2-isopropylmalate synthase: leuA (M9980_03150).
(2) alpha-Isopropylmalate => (2R,3S)-3-Isopropylmalate. alpha-Isopropylmalate <=> 2-Isopropylmaleate + H2O (R03968, EC 4.2.1.33). Catalysed by 3-isopropylmalate/(R)-2-methylmalate dehydratase large subunit: leuC (M9980_07330); 3-isopropylmalate/(R)-2-methylmalate dehydratase small subunit: leuD (M9980_07320). Then: (2R,3S)-3-Isopropylmalate <=> 2-Isopropylmaleate + H2O (R04001, EC 4.2.1.33). Catalysed by 3-isopropylmalate/(R)-2-methylmalate dehydratase large subunit: leuC; 3-isopropylmalate/(R)-2-methylmalate dehydratase small subunit: leuD.
(3) (2R,3S)-3-Isopropylmalate => 4-Methyl-2-oxopentanoate. (2R,3S)-3-Isopropylmalate + NAD+ <=> (2S)-2-Isopropyl-3-oxosuccinate + NADH + H+ (R04426, EC 1.1.1.85). Catalysed by 3-isopropylmalate dehydrogenase: leuB (M9980_01920). Then: 4-Methyl-2-oxopentanoate + CO2 <=> (2S)-2-Isopropyl-3-oxosuccinate (R01652). Non-enzymatic.

[Isoleucine biosynthesis, pyruvate => 2-oxobutanoate (module M00535, partly present)]
(1) Pyruvate => (R)-2-Methylmalate. Reaction R07399. No gene is listed for this step.
(2) (R)-2-Methylmalate => 2-Methylmaleate. (R)-2-Methylmalate <=> 2-Methylmaleate + H2O (R03896, EC 4.2.1.35). Catalysed by 3-isopropylmalate/(R)-2-methylmalate dehydratase large subunit: leuC; 3-isopropylmalate/(R)-2-methylmalate dehydratase small subunit: leuD.
(3) 2-Methylmaleate => D-erythro-3-Methylmalate. 2-Methylmaleate + H2O <=> D-erythro-3-Methylmalate (R03898, EC 4.2.1.35). Catalysed by 3-isopropylmalate/(R)-2-methylmalate dehydratase large subunit: leuC; 3-isopropylmalate/(R)-2-methylmalate dehydratase small subunit: leuD.
(4) D-erythro-3-Methylmalate => 2-Oxobutanoate. 2-Oxobutanoate + CO2 + NADH + H+ <=> D-erythro-3-Methylmalate + NAD+ (R00994, EC 1.1.1.85). Catalysed by 3-isopropylmalate dehydrogenase: leuB.

[Further reactions]
  L-Aspartate => 4-Phospho-L-aspartate. ATP + L-Aspartate <=> ADP + 4-Phospho-L-aspartate (R00480, EC 2.7.2.4). Catalysed by aspartate kinase: M9980_12935.
  4-Phospho-L-aspartate => L-Aspartate 4-semialdehyde. L-Aspartate 4-semialdehyde + Orthophosphate + NADP+ <=> 4-Phospho-L-aspartate + NADPH + H+ (R02291, EC 1.2.1.11). Catalysed by aspartate-semialdehyde dehydrogenase: M9980_05810.
  Links 2-Oxoglutarate + L-Phenylalanine and L-Glutamate + Phenylpyruvate. L-Phenylalanine + 2-Oxoglutarate <=> Phenylpyruvate + L-Glutamate (R00694, EC 2.6.1.1). Catalysed by aspartate aminotransferase: M9980_11950.
  Links 2-Oxoglutarate + L-Tyrosine and L-Glutamate + 3-(4-Hydroxyphenyl)pyruvate. L-Tyrosine + 2-Oxoglutarate <=> 3-(4-Hydroxyphenyl)pyruvate + L-Glutamate (R00734, EC 2.6.1.1). Catalysed by aspartate aminotransferase: M9980_11950.
  2-Oxoglutarate => Succinyl-CoA. 2 Reduced ferredoxin + Succinyl-CoA + CO2 + 2 H+ <=> 2 Oxidized ferredoxin + 2-Oxoglutarate + CoA (R01197, EC 1.2.7.11, 1.2.7.3). Catalysed by 2-oxoglutarate/2-oxoacid ferredoxin oxidoreductase subunit alpha: M9980_06570; 2-oxoglutarate/2-oxoacid ferredoxin oxidoreductase subunit beta: M9980_06565.
  2-Oxoglutarate => Succinyl-CoA. 2-Oxoglutarate + CoA + NAD+ <=> Succinyl-CoA + CO2 + NADH + H+ (R08549, EC 1.2.1.105). Catalysed by 2-oxoglutarate dehydrogenase E1 component: M9980_00535; dihydrolipoyl dehydrogenase: lpdA (M9980_00545), lpdA (M9980_02510); 2-oxoglutarate dehydrogenase E2 component (dihydrolipoamide succinyltransferase): odhB (M9980_00540).
  2-Oxoadipate => Glutaryl-CoA. 2-Oxoadipate + CoA + NAD+ <=> Glutaryl-CoA + CO2 + NADH + H+ (R01933, EC 1.2.1.-). Catalysed by dihydrolipoyl dehydrogenase: lpdA; 2-oxoglutarate dehydrogenase E2 component (dihydrolipoamide succinyltransferase): odhB.
  Pyruvate => Acetyl-CoA. Pyruvate + CoA + NAD+ <=> Acetyl-CoA + CO2 + NADH + H+ (R00209, EC 1.2.1.104). Catalysed by pyruvate dehydrogenase E1 component subunit alpha: pdhA (M9980_06380); pyruvate dehydrogenase E1 component subunit beta: M9980_06375; dihydrolipoyl dehydrogenase: lpdA; pyruvate dehydrogenase E2 component (dihydrolipoyllysine-residue acetyltransferase): M9980_02490.
  Pyruvate => Acetyl-CoA. 2 Reduced ferredoxin + Acetyl-CoA + CO2 + 2 H+ <=> 2 Oxidized ferredoxin + Pyruvate + CoA (R01196, EC 1.2.7.11). Catalysed by 2-oxoglutarate/2-oxoacid ferredoxin oxidoreductase subunit alpha: M9980_06570; 2-oxoglutarate/2-oxoacid ferredoxin oxidoreductase subunit beta: M9980_06565.
  3-Methyl-2-oxobutanoic acid => 2-Methylpropanoyl-CoA. 3-Methyl-2-oxobutanoic acid + CoA + NAD+ <=> 2-Methylpropanoyl-CoA + CO2 + NADH + H+ (R01210, EC 1.2.1.25). Catalysed by 2-oxoisovalerate dehydrogenase E1 component subunit alpha: M9980_14160; 2-oxoisovalerate dehydrogenase E1 component subunit beta: M9980_14165; dihydrolipoyl dehydrogenase: lpdA; 2-oxoisovalerate dehydrogenase E2 component (dihydrolipoyl transacylase): M9980_14170; 2-oxoisovalerate dehydrogenase E1 component: M9980_10145.
  2-Oxobutanoate <=> (S)-2-Aminobutanoate. (S)-2-Aminobutanoate + 2-Oxoglutarate <=> 2-Oxobutanoate + L-Glutamate (R10991, EC 2.6.1.42). Catalysed by branched-chain amino acid aminotransferase: M9980_09325.
  (S)-3-Methyl-2-oxopentanoic acid => (S)-2-Methylbutanoyl-CoA. (S)-3-Methyl-2-oxopentanoic acid + CoA + NAD+ <=> (S)-2-Methylbutanoyl-CoA + CO2 + NADH + H+ (R03171, EC 1.2.1.25). Catalysed by 2-oxoisovalerate dehydrogenase E1 component subunit alpha: M9980_14160; 2-oxoisovalerate dehydrogenase E1 component subunit beta: M9980_14165; dihydrolipoyl dehydrogenase: lpdA; 2-oxoisovalerate dehydrogenase E2 component (dihydrolipoyl transacylase): M9980_14170; 2-oxoisovalerate dehydrogenase E1 component: M9980_10145.
  Oxaloacetate <=> L-Aspartate. L-Aspartate + 2-Oxoglutarate <=> Oxaloacetate + L-Glutamate (R00355, EC 2.6.1.1). Catalysed by aspartate aminotransferase: M9980_11950.
  alpha-Isopropylmalate => (2R,3S)-3-Isopropylmalate. (2R,3S)-3-Isopropylmalate <=> alpha-Isopropylmalate (R10170, EC 4.2.1.33). Catalysed by 3-isopropylmalate/(R)-2-methylmalate dehydratase large subunit: leuC; 3-isopropylmalate/(R)-2-methylmalate dehydratase small subunit: leuD.
  (2R,3S)-3-Isopropylmalate => 4-Methyl-2-oxopentanoate. (2R,3S)-3-Isopropylmalate + NAD+ <=> 4-Methyl-2-oxopentanoate + CO2 + NADH + H+ (R10052, EC 1.1.1.85). Catalysed by 3-isopropylmalate dehydrogenase: leuB.
  4-Methyl-2-oxopentanoate <=> L-Leucine. L-Leucine + 2-Oxoglutarate <=> 4-Methyl-2-oxopentanoate + L-Glutamate (R01090, EC 2.6.1.42). Catalysed by branched-chain amino acid aminotransferase: M9980_09325.
  4-Methyl-2-oxopentanoate => 3-Methylbutanoyl-CoA. 4-Methyl-2-oxopentanoate + CoA + NAD+ <=> 3-Methylbutanoyl-CoA + CO2 + NADH + H+ (R01651, EC 1.2.1.25). Catalysed by 2-oxoisovalerate dehydrogenase E1 component subunit alpha: M9980_14160; 2-oxoisovalerate dehydrogenase E1 component subunit beta: M9980_14165; dihydrolipoyl dehydrogenase: lpdA; 2-oxoisovalerate dehydrogenase E2 component (dihydrolipoyl transacylase): M9980_14170; 2-oxoisovalerate dehydrogenase E1 component: M9980_10145.
  2-(2'-Methylthio)ethylmalic acid <=> 3-(2'-Methylthio)ethylmalic acid (R08620, EC 4.2.1.170). Catalysed by 3-isopropylmalate/(R)-2-methylmalate dehydratase large subunit: leuC.
  Links 2-Oxo-5-methylthiopentanoic acid and Homomethionine. 2-Oxo-5-methylthiopentanoic acid + L-Amino acid <=> Homomethionine + 2-Oxo acid (R08622, EC 2.6.1.-). Catalysed by branched-chain amino acid aminotransferase: M9980_09325.
  2-(3'-Methylthio)propylmalic acid <=> 3-(3'-Methylthio)propylmalic acid (R08624, EC 4.2.1.170). Catalysed by 3-isopropylmalate/(R)-2-methylmalate dehydratase large subunit: leuC.
  Links 2-Oxo-6-methylthiohexanoic acid and Dihomomethionine. 2-Oxo-6-methylthiohexanoic acid + L-Amino acid <=> Dihomomethionine + 2-Oxo acid (R08626, EC 2.6.1.-). Catalysed by branched-chain amino acid aminotransferase: M9980_09325.
  2-(4'-Methylthio)butylmalic acid <=> 3-(4'-Methylthio)butylmalic acid (R08628, EC 4.2.1.170). Catalysed by 3-isopropylmalate/(R)-2-methylmalate dehydratase large subunit: leuC.
  2-(5'-Methylthio)pentylmalic acid <=> 3-(5'-Methylthio)pentylmalic acid (R08634, EC 4.2.1.170). Catalysed by 3-isopropylmalate/(R)-2-methylmalate dehydratase large subunit: leuC.
  2-(6'-Methylthio)hexylmalic acid <=> 3-(6'-Methylthio)hexylmalic acid (R08641, EC 4.2.1.170). Catalysed by 3-isopropylmalate/(R)-2-methylmalate dehydratase large subunit: leuC.
  2-(7'-Methylthio)heptylmalic acid <=> 3-(7'-Methylthio)heptylmalic acid (R08645, EC 4.2.1.170). Catalysed by 3-isopropylmalate/(R)-2-methylmalate dehydratase large subunit: leuC.

[Modules complete in this genome]
  Valine/isoleucine biosynthesis, pyruvate => valine / 2-oxobutanoate => isoleucine (M00019)
  Ornithine biosynthesis, glutamate => ornithine (M00028)
  Citrate cycle, first carbon oxidation, oxaloacetate => 2-oxoglutarate (M00010)
  Citrate cycle, second carbon oxidation, 2-oxoglutarate => oxaloacetate (M00011)
  Leucine biosynthesis, 2-oxoisovalerate => 2-oxoisocaproate (M00432)
  Pyruvate oxidation, pyruvate => acetyl-CoA (M00307)
